EMBL GEMs Pediococcus pentosaceus ATCC 25745: Anaplerotic Reactions
Organism: Pediococcus pentosaceus ATCC 25745
3 reactions and 3 genes.
The model file names no subsystems; reactions are grouped by the subsystem or pathway that their identifiers have in BiGG, VMH, KEGG or MetaCyc, so a group may be only a fragment of its pathway.

1. Malic enzyme (NAD), EC 1.1.1.39
   L-Malate + NAD+ -> CO2 + NADH + Pyruvate  (cytosol)
   Genes: PEPE_RS07860

2. Inorganic diphosphatase, EC 3.6.1.1
   H2O + Diphosphate -> H+ + 2 Phosphate  (cytosol)
   Genes: PEPE_RS01270 or PEPE_RS04625

3. Inorganic triphosphatase, EC 3.6.1.25
   H2O + Inorganic triphosphate -> H+ + Phosphate + Diphosphate  (cytosol)
   Genes: PEPE_RS01270

Genes: PEPE_RS07860, PEPE_RS01270, PEPE_RS04625